One subsystem of Gut microbiome atlas model msp_0178, a genome-scale metabolic model of Ruminococcus sp. A254.MGS-254 & CAG:254 (metagenomic species pangenome msp_0178): 16 reactions.
The model file names no subsystems; reactions are grouped by the subsystem or pathway that their identifiers have in BiGG, VMH, KEGG or MetaCyc, so a group may be only a fragment of its pathway.

1. L-Tyrosine:tRNA(Tyr) ligase (AMP-forming), EC 6.1.1.1
   ATP + H+ + L-Tyrosine + tRNA(Tyr) => PPi + AMP + L-Tyrosyl-tRNA(Tyr)  (cytosol)

2. L-Alanine:tRNA(Ala) ligase (AMP-forming), EC 6.1.1.7
   ATP + L-Alanine + H+ + tRNA(Ala) => PPi + AMP + L-Alanyl-tRNA  (cytosol)

3. L-Arginine:tRNA(Arg) ligase (AMP-forming), EC 6.1.1.19
   ATP + L-Arginine + H+ + tRNA(Arg) => PPi + AMP + L-Arginyl-tRNA  (cytosol)

4. L-Cysteine:tRNA(Cys) ligase (AMP-forming), EC 6.1.1.16
   ATP + H+ + L-Cysteine + tRNA(Cys) => PPi + AMP + L-Cysteinyl-tRNA(Cys)  (cytosol)

5. Glycine:tRNA(Gly) ligase (AMP-forming), EC 6.1.1.14
   ATP + Glycine + H+ + tRNA(Gly) => PPi + AMP + Glycyl-tRNA(Gly)  (cytosol)

6. L-Histidine:tRNA(His) ligase (AMP-forming), EC 6.1.1.21
   ATP + H+ + L-Histidine + tRNA(His) => PPi + AMP + L-Histidyl-tRNA(His)  (cytosol)

7. L-Isoleucine:tRNA(Ile) ligase (AMP-forming), EC 6.1.1.5
   ATP + H+ + L-Isoleucine + tRNA(Ile) => PPi + AMP + L-Isoleucyl-tRNA(Ile)  (cytosol)

8. L-Leucine:tRNA(Leu) ligase (AMP-forming), EC 6.1.1.4
   ATP + H+ + L-Leucine + tRNA(Leu) => PPi + AMP + L-Leucyl-tRNA  (cytosol)

9. L-Methionine:tRNAMet ligase (AMP-forming), EC 6.1.1.10
   ATP + L-Methionine + H+ + tRNA(Met) => PPi + AMP + L-Methionyl-tRNA  (cytosol)

10. L-Phenylalanine:tRNA(Ala) ligase (AMP-forming), EC 6.1.1.20
   ATP + L-Phenylalanine + H+ + tRNA(Phe) => PPi + AMP + L-Phenylalanyl-tRNA(Phe)  (cytosol)

11. L-Proline:tRNA(Pro) ligase (AMP-forming), EC 6.1.1.15
   ATP + H+ + L-Proline + tRNA(Pro) => PPi + AMP + L-Prolyl-tRNA(Pro)  (cytosol)

12. L-Serine:tRNA(Ser) ligase (AMP-forming), EC 6.1.1.11
   ATP + L-Serine + tRNA(Ser) => PPi + AMP + L-Seryl-tRNA(Ser)  (cytosol)

13. L-Threonine:tRNA(Thr) ligase (AMP-forming), EC 6.1.1.3
   ATP + L-Threonine + tRNA(Thr) => PPi + AMP + L-Threonyl-tRNA(Thr)  (cytosol)

14. L-Tryptophan -tRNA(Trp) ligase (AMP-forming), EC 6.1.1.2
   ATP + L-Tryptophan + H+ + tRNA(Trp) => PPi + AMP + L-Tryptophanyl-tRNA(Trp)  (cytosol)

15. L-Valine:tRNAVal ligase (AMP-forming), EC 6.1.1.9
   ATP + H+ + L-Valine + tRNA(Val) => PPi + AMP + L-Valyl-tRNA(Val)  (cytosol)

16. L-Aspartate:tRNA(Asp) ligase (AMP-forming), EC 6.1.1.12, 6.1.1.23
   ATP + L-Aspartate + H+ + tRNA(Asp) => PPi + AMP + L-Aspartyl-tRNA(Asp)  (cytosol)

Subsystem: Aminoacyl-tRNA biosynthesis